One subsystem of filtered-Reactions.tbl (DriesClose/Validation-PaRMMoSaHN), a genome-scale metabolic model of an organism or community that the file does not name: 13 reactions and 4 genes.

1. quinone reductase, EC 7.1.1.2, 1.6.5.3
   H+ + NADH + Menaquinone 7 -> NAD + mql7  (cytosol)
   Genes: MAHDIM_00650 or MAHDIM_02340

2. NADH:ubiquinone oxidoreductase, EC 7.1.1.2, 1.6.5.3
   H+ + NADH + Q -> NAD + QH2  (cytosol)
   Genes: MAHDIM_02340 or MAHDIM_04855 or MAHDIM_04860

3. NADH dehydrogenase (ubiquinone-8 & 3 protons) (periplasm), EC 7.1.1.2, 1.6.5.3
   5 H+ [cytosol] + NADH [cytosol] + Ubiquinone-8 [cytosol] <-> NAD [cytosol] + 4 H+ [extracellular space] + Ubiquinol-8 [cytosol]
   Genes: MAHDIM_02340

4. dihydronicotinamide adenine dinucleotide-coenzyme Q reductase, EC 7.1.1.2, 1.6.5.3
   H+ + NADH + Ubiquinone-8 -> NAD + Ubiquinol-8  (cytosol)
   Genes: MAHDIM_02340

5. Complex I dehydrogenase, EC 7.1.1.2, 1.6.5.3
   H+ + NADH + Ubiquinone-6 -> NAD + Ubiquinol-6  (cytosol)
   Genes: MAHDIM_02340

6. NADH dehydrogenase (menaquinone-7 & 4 protons), EC 7.1.1.2, 1.6.5.3
   5 H+ [cytosol] + NADH [cytosol] + Menaquinone 7 [cytosol] -> NAD [cytosol] + 4 H+ [extracellular space] + mql7 [cytosol]
   Genes: MAHDIM_02340

7. NADH dehydrogenase (methylmenaquinone-7 & 4 protons), EC 7.1.1.2, 1.6.5.3
   5 H+ [cytosol] + NADH [cytosol] + methylmenaquinone 7 [cytosol] <-> NAD [cytosol] + 4 H+ [extracellular space] + methymenaquinol 7 [cytosol]
   Genes: MAHDIM_02340

8. NADH dehydrogenase (menaquinone-8 & 0 protons), EC 7.1.1.2, 1.6.5.3
   H+ + NADH + Menaquinone 8 -> NAD + Menaquinol 8  (cytosol)
   Genes: MAHDIM_02340

9. NADH dehydrogenase (menaquinone-8 & 3 protons) (periplasm), EC 7.1.1.2, 1.6.5.3
   NAD [cytosol] + 3 H+ [extracellular space] + Menaquinol 8 [cytosol] -> 4 H+ [cytosol] + NADH [cytosol] + Menaquinone 8 [cytosol]
   Genes: MAHDIM_02340

10. NADH dehydrogenase (menaquinone-8 & 2 protons), EC 7.1.1.2, 1.6.5.3
   3 H+ [cytosol] + NADH [cytosol] + Menaquinone 8 [cytosol] -> NAD [cytosol] + 2 H+ [extracellular space] + Menaquinol 8 [cytosol]
   Genes: MAHDIM_02340

11. NADH dehydrogenase (demethylmenaquinone-8 & 3 protons) (periplasm), EC 7.1.1.2, 1.6.5.3
   NAD [cytosol] + 3 H+ [extracellular space] + 2-Demethylmenaquinol 8 [cytosol] -> 4 H+ [cytosol] + NADH [cytosol] + 2-Demethylmenaquinone 8 [cytosol]
   Genes: MAHDIM_02340

12. quinone reductase, EC 7.1.1.2, 1.6.5.3
   H+ + NADH + 2-Demethylmenaquinone 8 -> NAD + 2-Demethylmenaquinol 8  (cytosol)
   Genes: MAHDIM_00650 or MAHDIM_02340

13. NADH dehydrogenase (demethylmenaquinone-8 & 2.8 protons), EC 7.1.1.2, 1.6.5.3
   3.8 H+ [cytosol] + NADH [cytosol] + 2-Demethylmenaquinone 8 [cytosol] -> NAD [cytosol] + 2.8 H+ [extracellular space] + 2-Demethylmenaquinol 8 [cytosol]
   Genes: MAHDIM_02340

Subsystem: aerobic respiration I (cytochrome c)